Biosynthesis of amino acids - Burkholderia pseudomallei NCTC 13179
KEGG pathway bpk01230
Organism: Burkholderia pseudomallei NCTC 13179 (Prokaryotes > Bacteria > Betaproteobacteria > Burkholderia)
Derived from the reference map by orthology, which does not show that the pathway is active here.
Class: Pathway map

This map presents a modular architecture of the biosynthesis pathways of twenty amino acids, which may be viewed as consisting of the core part and its extensions. The core part is the KEGG module for conversion of three-carbon compounds from glyceraldehyde-3P to pyruvate, together with the pathways around serine and glycine. This KEGG module is the most conserved one in the KEGG MODULE database and is found in almost all the completely sequenced genomes. The extensions are the pathways containing the reaction modules RM001, RM033, RM032, and RM002 for biosynthesis of branched-chain amino acids (left) and basic amino acids (bottom), and the pathways for biosynthesis of histidine and aromatic amino acids (top right). It is interesting to note that the so-called essential amino acids that cannot be synthesized in human and other organisms generally appear in these extensions. Furthermore, the bottom extension of basic amino acids appears to be most divergent containing multiple pathways for lysine biosynthesis and multiple gene sets for arginine biosynthesis.

Valine/isoleucine biosynthesis, pyruvate => valine / 2-oxobutanoate => isoleucine (module M00019, complete in this genome):
1. Pyruvate => (S)-2-Acetolactate. (S)-2-Acetolactate + CO2 <=> 2 Pyruvate (R00226, EC 2.2.1.6). Catalysed by acetolactate synthase I/II/III large subunit: BBK_1497, ilvB (BBK_338), BBK_3536, BBK_4617, BBK_5617; acetolactate synthase I/III small subunit: ilvN (BBK_337).
2. (S)-2-Acetolactate <=> 3-Hydroxy-3-methyl-2-oxobutanoic acid (R05071, EC 1.1.1.86). Catalysed by ketol-acid reductoisomerase: ilvC (BBK_336), BBK_5516.
3. 3-Hydroxy-3-methyl-2-oxobutanoic acid => (R)-2,3-Dihydroxy-3-methylbutanoate. (R)-2,3-Dihydroxy-3-methylbutanoate + NADP+ <=> 3-Hydroxy-3-methyl-2-oxobutanoic acid + NADPH + H+ (R04440, EC 1.1.1.86). Catalysed by ketol-acid reductoisomerase: ilvC, BBK_5516.
  Alternative to steps 2-3: (S)-2-Acetolactate => (R)-2,3-Dihydroxy-3-methylbutanoate. (R)-2,3-Dihydroxy-3-methylbutanoate + NADP+ <=> (S)-2-Acetolactate + NADPH + H+ (R04439, EC 1.1.1.86). Catalysed by ketol-acid reductoisomerase: ilvC, BBK_5516.
4. (R)-2,3-Dihydroxy-3-methylbutanoate => 3-Methyl-2-oxobutanoic acid. (R)-2,3-Dihydroxy-3-methylbutanoate <=> 3-Methyl-2-oxobutanoic acid + H2O (R04441, EC 4.2.1.9). Catalysed by dihydroxy-acid dehydratase: ilvD (BBK_548).
5. 3-Methyl-2-oxobutanoic acid <=> L-Valine. L-Valine + 2-Oxoglutarate <=> 3-Methyl-2-oxobutanoic acid + L-Glutamate (R01214, EC 2.6.1.42). Catalysed by branched-chain amino acid aminotransferase: ilvE (BBK_4540), ilvE (BBK_714).
6. New starting compound: 2-Oxobutanoate => (S)-2-Aceto-2-hydroxybutanoate. Pyruvate + 2-Oxobutanoate <=> (S)-2-Aceto-2-hydroxybutanoate + CO2 (R08648, EC 2.2.1.6). Catalysed by acetolactate synthase I/II/III large subunit: BBK_1497, ilvB, BBK_3536, BBK_4617, BBK_5617; acetolactate synthase I/III small subunit: ilvN.
7. (S)-2-Aceto-2-hydroxybutanoate <=> (R)-3-Hydroxy-3-methyl-2-oxopentanoate (R05069, EC 1.1.1.86). Catalysed by ketol-acid reductoisomerase: ilvC, BBK_5516.
8. (R)-3-Hydroxy-3-methyl-2-oxopentanoate => (R)-2,3-Dihydroxy-3-methylpentanoate. (R)-2,3-Dihydroxy-3-methylpentanoate + NADP+ <=> (R)-3-Hydroxy-3-methyl-2-oxopentanoate + NADPH + H+ (R05068, EC 1.1.1.86). Catalysed by ketol-acid reductoisomerase: ilvC, BBK_5516.
9. (R)-2,3-Dihydroxy-3-methylpentanoate => (S)-3-Methyl-2-oxopentanoic acid. (R)-2,3-Dihydroxy-3-methylpentanoate <=> (S)-3-Methyl-2-oxopentanoic acid + H2O (R05070, EC 4.2.1.9). Catalysed by dihydroxy-acid dehydratase: ilvD.
10. (S)-3-Methyl-2-oxopentanoic acid <=> L-Isoleucine. L-Isoleucine + 2-Oxoglutarate <=> (S)-3-Methyl-2-oxopentanoic acid + L-Glutamate (R02199, EC 2.6.1.42). Catalysed by branched-chain amino acid aminotransferase: ilvE.

Lysine biosynthesis, succinyl-DAP pathway, aspartate => lysine (module M00016, complete in this genome):
1. L-Aspartate => 4-Phospho-L-aspartate. ATP + L-Aspartate <=> ADP + 4-Phospho-L-aspartate (R00480, EC 2.7.2.4). Catalysed by aspartate kinase: BBK_2719.
2. 4-Phospho-L-aspartate => L-Aspartate 4-semialdehyde. L-Aspartate 4-semialdehyde + Orthophosphate + NADP+ <=> 4-Phospho-L-aspartate + NADPH + H+ (R02291, EC 1.2.1.11). Catalysed by aspartate-semialdehyde dehydrogenase: asd (BBK_4420).
3. L-Aspartate 4-semialdehyde => (2S,4S)-4-Hydroxy-2,3,4,5-tetrahydrodipicolinate. L-Aspartate 4-semialdehyde + Pyruvate <=> (2S,4S)-4-Hydroxy-2,3,4,5-tetrahydrodipicolinate + H2O (R10147, EC 4.3.3.7). Catalysed by 4-hydroxy-tetrahydrodipicolinate synthase: dapA (BBK_1117), dapA (BBK_2700), BBK_566.
4. (2S,4S)-4-Hydroxy-2,3,4,5-tetrahydrodipicolinate => 2,3,4,5-Tetrahydrodipicolinate. 2,3,4,5-Tetrahydrodipicolinate + NAD+ + H2O <=> (2S,4S)-4-Hydroxy-2,3,4,5-tetrahydrodipicolinate + NADH + H+ (R04198, EC 1.17.1.8). Catalysed by 4-hydroxy-tetrahydrodipicolinate reductase: dapB (BBK_1981). Alternatively: 2,3,4,5-Tetrahydrodipicolinate + NADP+ + H2O <=> (2S,4S)-4-Hydroxy-2,3,4,5-tetrahydrodipicolinate + NADPH + H+ (R04199, EC 1.17.1.8). Catalysed by 4-hydroxy-tetrahydrodipicolinate reductase: dapB.
5. 2,3,4,5-Tetrahydrodipicolinate => N-Succinyl-2-L-amino-6-oxoheptanedioate. Succinyl-CoA + 2,3,4,5-Tetrahydrodipicolinate + H2O <=> CoA + N-Succinyl-2-L-amino-6-oxoheptanedioate (R04365, EC 2.3.1.117). Catalysed by 2,3,4,5-tetrahydropyridine-2,6-dicarboxylate N-succinyltransferase: dapD (BBK_2794).
6. N-Succinyl-2-L-amino-6-oxoheptanedioate => N-Succinyl-LL-2,6-diaminoheptanedioate. N-Succinyl-LL-2,6-diaminoheptanedioate + 2-Oxoglutarate <=> N-Succinyl-2-L-amino-6-oxoheptanedioate + L-Glutamate (R04475, EC 2.6.1.17). Catalysed by acetylornithine/N-succinyldiaminopimelate aminotransferase: argD (BBK_576); N-succinyldiaminopimelate aminotransferase: dapC (BBK_2795).
7. N-Succinyl-LL-2,6-diaminoheptanedioate => LL-2,6-Diaminoheptanedioate. N-Succinyl-LL-2,6-diaminoheptanedioate + H2O <=> Succinate + LL-2,6-Diaminoheptanedioate (R02734, EC 3.5.1.18). Catalysed by succinyl-diaminopimelate desuccinylase: dapE (BBK_2792).
8. LL-2,6-Diaminoheptanedioate <=> meso-2,6-Diaminoheptanedioate (R02735, EC 5.1.1.7). Catalysed by diaminopimelate epimerase: dapF (BBK_1259).
9. meso-2,6-Diaminoheptanedioate => L-Lysine. meso-2,6-Diaminoheptanedioate <=> L-Lysine + CO2 (R00451, EC 4.1.1.20). Catalysed by diaminopimelate decarboxylase: lysA (BBK_1698), BBK_5513, BBK_976.

Shikimate pathway, phosphoenolpyruvate + erythrose-4P => chorismate (module M00022, complete in this genome):
1. Phosphoenolpyruvate + D-Erythrose 4-phosphate => 2-Dehydro-3-deoxy-D-arabino-heptonate 7-phosphate. Phosphoenolpyruvate + D-Erythrose 4-phosphate + H2O <=> 2-Dehydro-3-deoxy-D-arabino-heptonate 7-phosphate + Orthophosphate (R01826, EC 2.5.1.54). Catalysed by 3-deoxy-7-phosphoheptulonate synthase: BBK_2091, BBK_5807.
2. 2-Dehydro-3-deoxy-D-arabino-heptonate 7-phosphate => 3-Dehydroquinate. 2-Dehydro-3-deoxy-D-arabino-heptonate 7-phosphate <=> 3-Dehydroquinate + Orthophosphate (R03083, EC 4.2.3.4). Catalysed by 3-dehydroquinate synthase: aroB (BBK_1707).
3. 3-Dehydroquinate => 3-Dehydroshikimate. 3-Dehydroquinate <=> 3-Dehydroshikimate + H2O (R03084, EC 4.2.1.10). Catalysed by 3-dehydroquinate dehydratase II: aroQ (BBK_1940), aroQ (BBK_5552).
4. 3-Dehydroshikimate => Shikimate. Shikimate + NADP+ <=> 3-Dehydroshikimate + NADPH + H+ (R02413, EC 1.1.1.25). Catalysed by shikimate dehydrogenase: aroE (BBK_1946).
5. Shikimate => Shikimate 3-phosphate. ATP + Shikimate <=> ADP + Shikimate 3-phosphate (R02412, EC 2.7.1.71). Catalysed by shikimate kinase: BBK_1706.
6. Shikimate 3-phosphate => 5-O-(1-Carboxyvinyl)-3-phosphoshikimate. Phosphoenolpyruvate + Shikimate 3-phosphate <=> Orthophosphate + 5-O-(1-Carboxyvinyl)-3-phosphoshikimate (R03460, EC 2.5.1.19). Catalysed by 3-phosphoshikimate 1-carboxyvinyltransferase: aroA (BBK_2429), BBK_801, aroA (BBK_802).
7. 5-O-(1-Carboxyvinyl)-3-phosphoshikimate => Chorismate. 5-O-(1-Carboxyvinyl)-3-phosphoshikimate <=> Chorismate + Orthophosphate (R01714, EC 4.2.3.5). Catalysed by chorismate synthase: aroC (BBK_7).

Histidine biosynthesis, PRPP => histidine (module M00026, complete in this genome):
1. 5-Phospho-alpha-D-ribose 1-diphosphate => 1-(5-Phospho-D-ribosyl)-ATP. 1-(5-Phospho-D-ribosyl)-ATP + Diphosphate <=> ATP + 5-Phospho-alpha-D-ribose 1-diphosphate (R01071, EC 2.4.2.17). Catalysed by ATP phosphoribosyltransferase: hisG (BBK_1735); ATP phosphoribosyltransferase regulatory subunit: hisZ (BBK_3020).
2. 1-(5-Phospho-D-ribosyl)-ATP => Phosphoribosyl-AMP. 1-(5-Phospho-D-ribosyl)-ATP + H2O <=> Phosphoribosyl-AMP + Diphosphate (R04035, EC 3.6.1.31). Catalysed by phosphoribosyl-ATP pyrophosphohydrolase: hisE (BBK_1744).
3. Phosphoribosyl-AMP => 5-(5-Phospho-D-ribosylaminoformimino)-1-(5-phosphoribosyl)-imidazole-4-carboxamide. Phosphoribosyl-AMP + H2O <=> 5-(5-Phospho-D-ribosylaminoformimino)-1-(5-phosphoribosyl)-imidazole-4-carboxamide (R04037, EC 3.5.4.19). Catalysed by phosphoribosyl-AMP cyclohydrolase: BBK_1743.
4. 5-(5-Phospho-D-ribosylaminoformimino)-1-(5-phosphoribosyl)-imidazole-4-carboxamide <=> N-(5'-Phospho-D-1'-ribulosylformimino)-5-amino-1-(5''-phospho-D-ribosyl)-4-imidazolecarboxamide (R04640, EC 5.3.1.16). Catalysed by phosphoribosylformimino-5-aminoimidazole carboxamide ribotide isomerase: hisA (BBK_1741).
5. N-(5'-Phospho-D-1'-ribulosylformimino)-5-amino-1-(5''-phospho-D-ribosyl)-4-imidazolecarboxamide => D-erythro-1-(Imidazol-4-yl)glycerol 3-phosphate. N-(5'-Phospho-D-1'-ribulosylformimino)-5-amino-1-(5''-phospho-D-ribosyl)-4-imidazolecarboxamide + L-Glutamine <=> D-erythro-1-(Imidazol-4-yl)glycerol 3-phosphate + 1-(5'-Phosphoribosyl)-5-amino-4-imidazolecarboxamide + L-Glutamate (R04558, EC 4.3.2.10). Catalysed by imidazole glycerol-phosphate synthase subunit HisF: hisF (BBK_1742); imidazole glycerol-phosphate synthase subunit HisH: hisH (BBK_1740).
6. D-erythro-1-(Imidazol-4-yl)glycerol 3-phosphate => 3-(Imidazol-4-yl)-2-oxopropyl phosphate. D-erythro-1-(Imidazol-4-yl)glycerol 3-phosphate <=> 3-(Imidazol-4-yl)-2-oxopropyl phosphate + H2O (R03457, EC 4.2.1.19). Catalysed by imidazoleglycerol-phosphate dehydratase: BBK_1738.
7. 3-(Imidazol-4-yl)-2-oxopropyl phosphate => L-Histidinol phosphate. L-Histidinol phosphate + 2-Oxoglutarate <=> 3-(Imidazol-4-yl)-2-oxopropyl phosphate + L-Glutamate (R03243, EC 2.6.1.9). Catalysed by histidinol-phosphate aminotransferase: hisC (BBK_1737), BBK_3208, BBK_3725, hisC (BBK_942).
8. L-Histidinol phosphate => L-Histidinol. Reaction R03013. No gene is listed for this step.
9. L-Histidinol => L-Histidinal. L-Histidinol + NAD+ <=> L-Histidinal + NADH + H+ (R03012, EC 1.1.1.23). Catalysed by histidinol dehydrogenase: hisD (BBK_1736).
10. L-Histidinal => L-Histidine. L-Histidinal + H2O + NAD+ <=> L-Histidine + NADH + H+ (R01163, EC 1.1.1.23). Catalysed by histidinol dehydrogenase: hisD.

Tryptophan biosynthesis, chorismate => tryptophan (module M00023, complete in this genome):
1. Chorismate => Anthranilate. Chorismate + Ammonia <=> Anthranilate + Pyruvate + H2O (R00985, EC 4.1.3.27). Catalysed by anthranilate synthase component I: trpE (BBK_1862); anthranilate synthase component II: BBK_1861. Alternatively: Chorismate + L-Glutamine <=> Anthranilate + Pyruvate + L-Glutamate (R00986, EC 4.1.3.27). Catalysed by anthranilate synthase component I: trpE; anthranilate synthase component II: BBK_1861.
2. Anthranilate => N-(5-Phospho-D-ribosyl)anthranilate. N-(5-Phospho-D-ribosyl)anthranilate + Diphosphate <=> Anthranilate + 5-Phospho-alpha-D-ribose 1-diphosphate (R01073, EC 2.4.2.18). Catalysed by anthranilate phosphoribosyltransferase: trpD (BBK_1860).
3. N-(5-Phospho-D-ribosyl)anthranilate <=> 1-(2-Carboxyphenylamino)-1-deoxy-D-ribulose 5-phosphate (R03509, EC 5.3.1.24). Catalysed by phosphoribosylanthranilate isomerase: BBK_4417.
4. 1-(2-Carboxyphenylamino)-1-deoxy-D-ribulose 5-phosphate => Indoleglycerol phosphate. 1-(2-Carboxyphenylamino)-1-deoxy-D-ribulose 5-phosphate <=> Indoleglycerol phosphate + CO2 + H2O (R03508, EC 4.1.1.48). Catalysed by indole-3-glycerol phosphate synthase: BBK_1859.
5. Indoleglycerol phosphate => L-Tryptophan. L-Serine + Indoleglycerol phosphate <=> L-Tryptophan + D-Glyceraldehyde 3-phosphate + H2O (R02722, EC 4.2.1.20). Catalysed by tryptophan synthase alpha chain: trpA (BBK_4414); tryptophan synthase beta chain: trpB (BBK_4416).

Ornithine biosynthesis, glutamate => ornithine (module M00028, complete in this genome):
1. L-Glutamate => N-Acetyl-L-glutamate. Acetyl-CoA + L-Glutamate <=> CoA + N-Acetyl-L-glutamate (R00259, EC 2.3.1.1). Catalysed by glutamate N-acetyltransferase / amino-acid N-acetyltransferase: argJ (BBK_1904); amino-acid N-acetyltransferase: argA (BBK_2632).
2. N-Acetyl-L-glutamate => N-Acetyl-L-glutamate 5-phosphate. ATP + N-Acetyl-L-glutamate <=> ADP + N-Acetyl-L-glutamate 5-phosphate (R02649, EC 2.7.2.8). Catalysed by acetylglutamate kinase: argB (BBK_1271).
3. N-Acetyl-L-glutamate 5-phosphate => N-Acetyl-L-glutamate 5-semialdehyde. N-Acetyl-L-glutamate 5-semialdehyde + Orthophosphate + NADP+ <=> N-Acetyl-L-glutamate 5-phosphate + NADPH + H+ (R03443, EC 1.2.1.38). Catalysed by N-acetyl-gamma-glutamyl-phosphate reductase: argC (BBK_1615).
4. N-Acetyl-L-glutamate 5-semialdehyde => N-Acetylornithine. N-Acetylornithine + 2-Oxoglutarate <=> N-Acetyl-L-glutamate 5-semialdehyde + L-Glutamate (R02283, EC 2.6.1.11). Catalysed by acetylornithine/N-succinyldiaminopimelate aminotransferase: argD.
5. N-Acetylornithine => L-Ornithine. N-Acetylornithine + H2O <=> Acetate + L-Ornithine (R00669, EC 3.5.1.16). Catalysed by acetylornithine deacetylase: argE (BBK_2866). Alternatively: N-Acetylornithine + L-Glutamate <=> L-Ornithine + N-Acetyl-L-glutamate (R02282, EC 2.3.1.35). Catalysed by glutamate N-acetyltransferase / amino-acid N-acetyltransferase: argJ.

Glycolysis, core module involving three-carbon compounds (module M00002, complete in this genome):
1. Glycerone phosphate <=> D-Glyceraldehyde 3-phosphate. D-Glyceraldehyde 3-phosphate <=> Glycerone phosphate (R01015, EC 5.3.1.1). Catalysed by triosephosphate isomerase (TIM): tpiA (BBK_325).
2. D-Glyceraldehyde 3-phosphate <=> 3-Phospho-D-glyceroyl phosphate. D-Glyceraldehyde 3-phosphate + Orthophosphate + NAD+ <=> 3-Phospho-D-glyceroyl phosphate + NADH + H+ (R01061, EC 1.2.1.12). Catalysed by glyceraldehyde 3-phosphate dehydrogenase (phosphorylating): gap (BBK_1970).
3. 3-Phospho-D-glyceroyl phosphate <=> 3-Phospho-D-glycerate. ATP + 3-Phospho-D-glycerate <=> ADP + 3-Phospho-D-glyceroyl phosphate (R01512, EC 2.7.2.3). Catalysed by phosphoglycerate kinase: BBK_711.
4. 3-Phospho-D-glycerate <=> 2-Phospho-D-glycerate. 2-Phospho-D-glycerate <=> 3-Phospho-D-glycerate (R01518, EC 5.4.2.11). Catalysed by 2,3-bisphosphoglycerate-dependent phosphoglycerate mutase: gpmA (BBK_1020); 2,3-bisphosphoglycerate-dependent phosphoglycerate mutase: BBK_2022.
5. 2-Phospho-D-glycerate <=> Phosphoenolpyruvate. 2-Phospho-D-glycerate <=> Phosphoenolpyruvate + H2O (R00658, EC 4.2.1.11). Catalysed by enolase 1/2/3: eno (BBK_2688).
6. Phosphoenolpyruvate => Pyruvate. ATP + Pyruvate <=> ADP + Phosphoenolpyruvate (R00200, EC 2.7.1.40). Catalysed by pyruvate kinase: pyk (BBK_5318), pyk (BBK_710).

Threonine biosynthesis, aspartate => homoserine => threonine (module M00018, complete in this genome):
1. L-Aspartate => 4-Phospho-L-aspartate. Reaction R00480 (BBK_2719), as in step 1 of module M00016.
2. 4-Phospho-L-aspartate => L-Aspartate 4-semialdehyde. Reaction R02291 (asd), as in step 2 of module M00016.
3. L-Aspartate 4-semialdehyde => L-Homoserine. L-Homoserine + NAD+ <=> L-Aspartate 4-semialdehyde + NADH + H+ (R01773, EC 1.1.1.3). Catalysed by homoserine dehydrogenase: BBK_2974. Alternatively: L-Homoserine + NADP+ <=> L-Aspartate 4-semialdehyde + NADPH + H+ (R01775, EC 1.1.1.3). Catalysed by homoserine dehydrogenase: BBK_2974.
4. L-Homoserine => O-Phospho-L-homoserine. ATP + L-Homoserine <=> ADP + O-Phospho-L-homoserine (R01771, EC 2.7.1.39). Catalysed by homoserine kinase type II: thrB (BBK_4506).
5. O-Phospho-L-homoserine => L-Threonine. O-Phospho-L-homoserine + H2O <=> L-Threonine + Orthophosphate (R01466, EC 4.2.3.1). Catalysed by threonine synthase: thrC (BBK_2975).

Pentose phosphate pathway, non-oxidative phase, fructose-6P => ribose-5P (module M00007, complete in this genome):
1. D-Fructose 6-phosphate + D-Glyceraldehyde 3-phosphate <=> D-Erythrose 4-phosphate + D-Xylulose 5-phosphate (R01067, EC 2.2.1.1). Catalysed by transketolase: tkt (BBK_1969), BBK_2737, BBK_2738.
2. D-Erythrose 4-phosphate + D-Fructose 6-phosphate <=> Sedoheptulose 7-phosphate + D-Glyceraldehyde 3-phosphate. Sedoheptulose 7-phosphate + D-Glyceraldehyde 3-phosphate <=> D-Erythrose 4-phosphate + D-Fructose 6-phosphate (R08575, EC 2.2.1.2). Catalysed by transaldolase: tal (BBK_421).
3. Sedoheptulose 7-phosphate + D-Glyceraldehyde 3-phosphate <=> D-Ribose 5-phosphate + D-Xylulose 5-phosphate (R01641, EC 2.2.1.1). Catalysed by transketolase: tkt, BBK_2737, BBK_2738.
4. D-Xylulose 5-phosphate <=> D-Ribulose 5-phosphate. D-Ribulose 5-phosphate <=> D-Xylulose 5-phosphate (R01529, EC 5.1.3.1). Catalysed by ribulose-phosphate 3-epimerase: rpe (BBK_1864).
5. D-Ribulose 5-phosphate <=> D-Ribose 5-phosphate. D-Ribose 5-phosphate <=> D-Ribulose 5-phosphate (R01056, EC 5.3.1.6). Catalysed by ribose 5-phosphate isomerase A: rpiA (BBK_3366); ribose 5-phosphate isomerase B: rpiB (BBK_5454).

Serine biosynthesis, glycerate-3P => serine (module M00020, complete in this genome):
1. 3-Phospho-D-glycerate <=> 3-Phosphonooxypyruvate. 3-Phospho-D-glycerate + NAD+ <=> 3-Phosphonooxypyruvate + NADH + H+ (R01513, EC 1.1.1.95). Catalysed by D-3-phosphoglycerate dehydrogenase / 2-oxoglutarate reductase: BBK_1308, BBK_277.
2. 3-Phosphonooxypyruvate <=> O-Phospho-L-serine. O-Phospho-L-serine + 2-Oxoglutarate <=> 3-Phosphonooxypyruvate + L-Glutamate (R04173, EC 2.6.1.52). Catalysed by phosphoserine aminotransferase: serC (BBK_2427), serC (BBK_2741).
3. O-Phospho-L-serine => L-Serine. O-Phospho-L-serine + H2O <=> L-Serine + Orthophosphate (R00582, EC 3.1.3.3). Catalysed by phosphoserine phosphatase: serB (BBK_3041), BBK_5260.

Phenylalanine biosynthesis, chorismate => phenylpyruvate => phenylalanine (module M00024, complete in this genome):
1. Chorismate <=> Prephenate (R01715, EC 5.4.99.5). Catalysed by chorismate mutase: BBK_2384; chorismate mutase / prephenate dehydratase: pheA (BBK_2428).
2. Prephenate => Phenylpyruvate. Prephenate <=> Phenylpyruvate + H2O + CO2 (R01373, EC 4.2.1.51, 4.2.1.91). Catalysed by cyclohexadienyl dehydratase: pheC (BBK_1471); chorismate mutase / prephenate dehydratase: pheA.
3. Phenylpyruvate => L-Phenylalanine. L-Phenylalanine + 2-Oxoglutarate <=> Phenylpyruvate + L-Glutamate (R00694, EC 2.6.1.57, 2.6.1.9). Catalysed by histidinol-phosphate aminotransferase: hisC, BBK_3208, BBK_3725; aromatic-amino-acid transaminase: tyrB (BBK_3635), tyrB (BBK_4975), BBK_5575.

Citrate cycle, first carbon oxidation, oxaloacetate => 2-oxoglutarate (module M00010, complete in this genome):
1. Oxaloacetate + Acetyl-CoA => Citrate. Citrate + CoA <=> Acetyl-CoA + H2O + Oxaloacetate (R00351, EC 2.3.3.1, 2.3.3.5). Catalysed by citrate synthase: gltA (BBK_4434), BBK_616; 2-methylcitrate synthase: BBK_5401.
2. Citrate => Isocitrate. Citrate <=> cis-Aconitate + H2O (R01325, EC 4.2.1.3). Catalysed by aconitate hydratase: acnA (BBK_4445). Then: Isocitrate <=> cis-Aconitate + H2O (R01900, EC 4.2.1.3). Catalysed by aconitate hydratase: acnA. Alternatively: Citrate <=> Isocitrate (R01324, EC 4.2.1.3). Catalysed by aconitate hydratase: acnA.
3. Isocitrate => 2-Oxoglutarate. Isocitrate + NADP+ <=> Oxalosuccinate + NADPH + H+ (R01899, EC 1.1.1.42). Catalysed by isocitrate dehydrogenase: icd (BBK_608). Then: Oxalosuccinate <=> 2-Oxoglutarate + CO2 (R00268, EC 1.1.1.42). Catalysed by isocitrate dehydrogenase: icd. Alternatively: Isocitrate + NADP+ <=> 2-Oxoglutarate + CO2 + NADPH + H+ (R00267, EC 1.1.1.42). Catalysed by isocitrate dehydrogenase: icd.

Proline biosynthesis, glutamate => proline (module M00015, complete in this genome):
1. L-Glutamate => L-Glutamyl 5-phosphate. ATP + L-Glutamate <=> ADP + L-Glutamyl 5-phosphate (R00239, EC 2.7.2.11). Catalysed by glutamate 5-kinase: proB (BBK_1919).
2. L-Glutamyl 5-phosphate => L-Glutamate 5-semialdehyde. L-Glutamate 5-semialdehyde + Orthophosphate + NADP+ <=> L-Glutamyl 5-phosphate + NADPH + H+ (R03313, EC 1.2.1.41). Catalysed by glutamate-5-semialdehyde dehydrogenase: proA (BBK_1987).
3. L-Glutamate 5-semialdehyde => (S)-1-Pyrroline-5-carboxylate. L-Glutamate 5-semialdehyde <=> (S)-1-Pyrroline-5-carboxylate + H2O (R03314). Non-enzymatic.
4. (S)-1-Pyrroline-5-carboxylate => L-Proline. L-Proline + NADP+ <=> (S)-1-Pyrroline-5-carboxylate + NADPH + H+ (R01251, EC 1.5.1.2). Catalysed by pyrroline-5-carboxylate reductase: proC (BBK_2082).

Arginine biosynthesis, ornithine => arginine (module M00844, complete in this genome):
1. Carbamoyl phosphate + L-Ornithine => L-Citrulline. Carbamoyl phosphate + L-Ornithine <=> Orthophosphate + L-Citrulline (R01398, EC 2.1.3.3). Catalysed by ornithine carbamoyltransferase: argF (BBK_3229), argF (BBK_637).
2. L-Citrulline + L-Aspartate => N-(L-Arginino)succinate. ATP + L-Citrulline + L-Aspartate <=> AMP + Diphosphate + N-(L-Arginino)succinate (R01954, EC 6.3.4.5). Catalysed by argininosuccinate synthase: argG (BBK_1166), argG (BBK_3205).
3. N-(L-Arginino)succinate => L-Arginine + Fumarate. N-(L-Arginino)succinate <=> Fumarate + L-Arginine (R01086, EC 4.3.2.1). Catalysed by argininosuccinate lyase: BBK_2745, BBK_3199, argH (BBK_3204), argH (BBK_510).

Cysteine biosynthesis, serine => cysteine (module M00021, complete in this genome):
1. L-Serine => O-Acetyl-L-serine. L-Serine + Acetyl-CoA <=> O-Acetyl-L-serine + CoA (R00586, EC 2.3.1.30). Catalysed by serine O-acetyltransferase: cysE (BBK_2710), BBK_5177, BBK_5750.
2. O-Acetyl-L-serine + Hydrogen sulfide => L-Cysteine. O-Acetyl-L-serine + Hydrogen sulfide <=> L-Cysteine + Acetate (R00897, EC 2.5.1.47). Catalysed by cysteine synthase: BBK_6094.

Methionine biosynthesis, aspartate => homoserine => methionine (module M00017, partly present):
1. L-Aspartate => 4-Phospho-L-aspartate. Reaction R00480 (BBK_2719), as in step 1 of module M00016.
2. 4-Phospho-L-aspartate => L-Aspartate 4-semialdehyde. Reaction R02291 (asd), as in step 2 of module M00016.
3. L-Aspartate 4-semialdehyde => L-Homoserine. Reaction R01773 (BBK_2974), as in step 3 of module M00018. Alternatively: Reaction R01775 (BBK_2974), as in step 3 of module M00018.
4. L-Homoserine => O-Succinyl-L-homoserine. Succinyl-CoA + L-Homoserine <=> CoA + O-Succinyl-L-homoserine (R01777, EC 2.3.1.46). Catalysed by homoserine O-acetyltransferase/O-succinyltransferase: metX (BBK_1274).
5. O-Succinyl-L-homoserine => L-Cystathionine. Reaction R03260. No gene is listed for this step.
6. From the product of step 3: L-Homoserine => O-Phospho-L-homoserine. Reaction R01771 (thrB), as in step 4 of module M00018.
7. O-Phospho-L-homoserine => L-Cystathionine. Reaction R13363. No gene is listed for this step.
8. L-Cystathionine => L-Homocysteine. L-Cystathionine + H2O <=> L-Homocysteine + Ammonia + Pyruvate (R01286, EC 4.4.1.13). Catalysed by cysteine-S-conjugate beta-lyase: metC (BBK_3040).
9. L-Homocysteine => L-Methionine. 5-Methyltetrahydrofolate + L-Homocysteine <=> Tetrahydrofolate + L-Methionine (R00946, EC 2.1.1.13). Catalysed by 5-methyltetrahydrofolate--homocysteine methyltransferase: BBK_1079, metH (BBK_1080). Alternatively: 5-Methyltetrahydropteroyltri-L-glutamate + L-Homocysteine <=> Tetrahydropteroyltri-L-glutamate + L-Methionine (R04405, EC 2.1.1.14). Catalysed by 5-methyltetrahydropteroyltriglutamate--homocysteine methyltransferase: metE (BBK_2399).

Isoleucine biosynthesis, pyruvate => 2-oxobutanoate (module M00535, partly present):
1. Pyruvate => (R)-2-Methylmalate. Reaction R07399. No gene is listed for this step.
2. (R)-2-Methylmalate => 2-Methylmaleate. (R)-2-Methylmalate <=> 2-Methylmaleate + H2O (R03896, EC 4.2.1.35). Catalysed by 3-isopropylmalate/(R)-2-methylmalate dehydratase large subunit: leuC (BBK_4425); 3-isopropylmalate/(R)-2-methylmalate dehydratase small subunit: leuD (BBK_4423).
3. 2-Methylmaleate => D-erythro-3-Methylmalate. 2-Methylmaleate + H2O <=> D-erythro-3-Methylmalate (R03898, EC 4.2.1.35). Catalysed by 3-isopropylmalate/(R)-2-methylmalate dehydratase large subunit: leuC; 3-isopropylmalate/(R)-2-methylmalate dehydratase small subunit: leuD.
4. D-erythro-3-Methylmalate => 2-Oxobutanoate. 2-Oxobutanoate + CO2 + NADH + H+ <=> D-erythro-3-Methylmalate + NAD+ (R00994, EC 1.1.1.85). Catalysed by 3-isopropylmalate dehydrogenase: leuB (BBK_4422).

Formaldehyde assimilation, ribulose monophosphate pathway (module M00345, partly present):
1. D-Ribulose 5-phosphate + Formaldehyde <=> D-arabino-Hex-3-ulose 6-phosphate. Reaction R05338. No gene is listed for this step.
2. D-arabino-Hex-3-ulose 6-phosphate <=> D-Fructose 6-phosphate. Reaction R05339. No gene is listed for this step.
3. D-Fructose 6-phosphate <=> D-Fructose 1,6-bisphosphate. ATP + D-Fructose 6-phosphate <=> ADP + D-Fructose 1,6-bisphosphate (R00756, EC 2.7.1.11). Catalysed by 6-phosphofructokinase 2: BBK_4697.
4. D-Fructose 1,6-bisphosphate <=> D-Glyceraldehyde 3-phosphate. D-Fructose 1,6-bisphosphate <=> Glycerone phosphate + D-Glyceraldehyde 3-phosphate (R01068, EC 4.1.2.13). Catalysed by fructose-bisphosphate aldolase, class II: fba (BBK_709).

Further reactions:
  N-Acetyl-L-citrulline => L-Citrulline. N-Acetyl-L-citrulline + H2O <=> Acetate + L-Citrulline (R09107, EC 3.5.1.16). Catalysed by acetylornithine deacetylase: argE.
  L-Threonine => 2-Oxobutanoate. L-Threonine <=> 2-Oxobutanoate + Ammonia (R00996, EC 4.3.1.19). Catalysed by threonine dehydratase: psdht (BBK_2865), ilvA (BBK_5825), ilvA (BBK_852).
  L-Methionine => S-Adenosyl-L-methionine. Orthophosphate + Diphosphate + S-Adenosyl-L-methionine <=> ATP + L-Methionine + H2O (R00177, EC 2.5.1.6). Catalysed by S-adenosylmethionine synthetase: metK (BBK_1257).
  S-Adenosyl-L-homocysteine => S-Ribosyl-L-homocysteine. S-Adenosyl-L-homocysteine + H2O <=> S-Ribosyl-L-homocysteine + Adenine (R00194, EC 3.2.2.9). Catalysed by adenosylhomocysteine nucleosidase: mtnN (BBK_24).
  3-(4-Hydroxyphenyl)pyruvate => L-Tyrosine. L-Tyrosine + 2-Oxoglutarate <=> 3-(4-Hydroxyphenyl)pyruvate + L-Glutamate (R00734, EC 2.6.1.57, 2.6.1.9). Catalysed by histidinol-phosphate aminotransferase: hisC, BBK_3208, BBK_3725; aromatic-amino-acid transaminase: tyrB, BBK_5575.
  Prephenate => L-Arogenate. Oxaloacetate + L-Arogenate <=> L-Aspartate + Prephenate (R01731, EC 2.6.1.57). Catalysed by aromatic-amino-acid transaminase: tyrB, BBK_5575.
  L-Arogenate => L-Phenylalanine. L-Arogenate <=> L-Phenylalanine + H2O + CO2 (R00691, EC 4.2.1.51, 4.2.1.91). Catalysed by cyclohexadienyl dehydratase: pheC; chorismate mutase / prephenate dehydratase: pheA.
  D-Ribose 5-phosphate => 5-Phospho-alpha-D-ribose 1-diphosphate. ATP + D-Ribose 5-phosphate <=> AMP + 5-Phospho-alpha-D-ribose 1-diphosphate (R01049, EC 2.7.6.1). Catalysed by ribose-phosphate pyrophosphokinase: prs (BBK_939).
  L-Aspartate 4-semialdehyde => L-2,4-Diaminobutanoate. L-Glutamate + L-Aspartate 4-semialdehyde <=> 2-Oxoglutarate + L-2,4-Diaminobutanoate (R06977, EC 2.6.1.76). Catalysed by diaminobutyrate-2-oxoglutarate transaminase: BBK_4293, BBK_986.
  3-Methyl-2-oxobutanoic acid => alpha-Isopropylmalate. alpha-Isopropylmalate + CoA <=> Acetyl-CoA + 3-Methyl-2-oxobutanoic acid + H2O (R01213, EC 2.3.3.13). Catalysed by 2-isopropylmalate synthase: leuA (BBK_333), leuA (BBK_953).
  alpha-Isopropylmalate => (2R,3S)-3-Isopropylmalate. (2R,3S)-3-Isopropylmalate <=> alpha-Isopropylmalate (R10170, EC 4.2.1.33). Catalysed by 3-isopropylmalate/(R)-2-methylmalate dehydratase large subunit: leuC; 3-isopropylmalate/(R)-2-methylmalate dehydratase small subunit: leuD.
  (2R,3S)-3-Isopropylmalate => 4-Methyl-2-oxopentanoate. (2R,3S)-3-Isopropylmalate + NAD+ <=> 4-Methyl-2-oxopentanoate + CO2 + NADH + H+ (R10052, EC 1.1.1.85). Catalysed by 3-isopropylmalate dehydrogenase: leuB.
  L-Aspartate => L-Asparagine. ATP + L-Aspartate + L-Glutamine + H2O <=> AMP + Diphosphate + L-Asparagine + L-Glutamate (R00578, EC 6.3.5.4). Catalysed by asparagine synthase (glutamine-hydrolysing): asnB (BBK_3813), asnB (BBK_5355), asnB (BBK_803).
  L-Glutamate => L-Glutamine. ATP + L-Glutamate + Ammonia <=> ADP + Orthophosphate + L-Glutamine (R00253, EC 6.3.1.2). Catalysed by glutamine synthetase: BBK_2621, glnA (BBK_2639), BBK_5676.
  L-Glutamine => L-Glutamate. 2 L-Glutamate + NADP+ <=> L-Glutamine + 2-Oxoglutarate + NADPH + H+ (R00114, EC 1.4.1.13). Catalysed by glutamate synthase (NADPH) large chain: BBK_1716; glutamate synthase (NADPH) small chain: gltD (BBK_1717).
  L-Threonine <=> Glycine. L-Threonine <=> Glycine + Acetaldehyde (R00751, EC 4.1.2.48). Catalysed by threonine aldolase: ltaA (BBK_3198), ltaE (BBK_5435).
  Glycine <=> L-Serine. 5,10-Methylenetetrahydrofolate + Glycine + H2O <=> Tetrahydrofolate + L-Serine (R00945, EC 2.1.2.1). Catalysed by glycine hydroxymethyltransferase: BBK_2174, glyA2 (BBK_3944).
  L-Serine => Pyruvate. L-Serine <=> Pyruvate + Ammonia (R00220, EC 4.3.1.17, 4.3.1.19). Catalysed by L-serine dehydratase: BBK_1499, BBK_3979; threonine dehydratase: psdht, ilvA.
  2-Oxoglutarate <=> L-Glutamate. L-Alanine + 2-Oxoglutarate <=> Pyruvate + L-Glutamate (R00258, EC 2.6.1.2). Catalysed by alanine-synthesizing transaminase: BBK_2973.
  (S)-1-Pyrroline-5-carboxylate => L-Proline. L-Proline + NAD+ <=> (S)-1-Pyrroline-5-carboxylate + NADH + H+ (R01248, EC 1.5.1.2). Catalysed by pyrroline-5-carboxylate reductase: proC.
  O-Phospho-L-serine => L-Cysteine. O-Phospho-L-serine + Hydrogen sulfide <=> L-Cysteine + Orthophosphate (R07274, EC 2.5.1.47). Catalysed by cysteine synthase: BBK_6094.
  L-Phenylalanine => L-Tyrosine. Tetrahydrobiopterin + L-Phenylalanine + Oxygen <=> Dihydrobiopterin + L-Tyrosine + H2O (R01795, EC 1.14.16.1). Catalysed by phenylalanine-4-hydroxylase: phhA (BBK_1440).
  O-Acetyl-L-serine => S-Sulfo-L-cysteine. O-Acetyl-L-serine + Thiosulfate <=> S-Sulfo-L-cysteine + Acetate (R03132, EC 2.5.1.144). Catalysed by S-sulfo-L-cysteine synthase (O-acetyl-L-serine-dependent): cysM (BBK_2439).
  L-Histidinol => L-Histidine. L-Histidinol + 2 NAD+ + H2O <=> L-Histidine + 2 NADH + 2 H+ (R01158, EC 1.1.1.23). Catalysed by histidinol dehydrogenase: hisD.
  L-Leucine <=> 4-Methyl-2-oxopentanoate. L-Leucine + 2-Oxoglutarate <=> 4-Methyl-2-oxopentanoate + L-Glutamate (R01090, EC 2.6.1.42). Catalysed by branched-chain amino acid aminotransferase: ilvE.

Modules complete in this genome:
  Valine/isoleucine biosynthesis, pyruvate => valine / 2-oxobutanoate => isoleucine (M00019)
  Serine biosynthesis, glycerate-3P => serine (M00020)
  Cysteine biosynthesis, serine => cysteine (M00021)
  Shikimate pathway, phosphoenolpyruvate + erythrose-4P => chorismate (M00022)
  Tryptophan biosynthesis, chorismate => tryptophan (M00023)
  Phenylalanine biosynthesis, chorismate => phenylpyruvate => phenylalanine (M00024)
  Histidine biosynthesis, PRPP => histidine (M00026)
  Ornithine biosynthesis, glutamate => ornithine (M00028)
  Citrate cycle, first carbon oxidation, oxaloacetate => 2-oxoglutarate (M00010)
  Glycolysis, core module involving three-carbon compounds (M00002)
  PRPP biosynthesis, ribose-5P => PRPP (M00005)
  Pentose phosphate pathway, non-oxidative phase, fructose-6P => ribose-5P (M00007)
  Proline biosynthesis, glutamate => proline (M00015)
  Lysine biosynthesis, succinyl-DAP pathway, aspartate => lysine (M00016)
  Threonine biosynthesis, aspartate => homoserine => threonine (M00018)
  Isoleucine biosynthesis, threonine => 2-oxobutanoate => isoleucine (M00570)
  Leucine biosynthesis, 2-oxoisovalerate => 2-oxoisocaproate (M00432)
  Arginine biosynthesis, ornithine => arginine (M00844)
